Model Exported from COBRA Toolbox (jensenlab/BacterAI): Arginine and proline metabolism
Organism: an organism or community that the file does not name
11 reactions and 10 genes.
The model file names no subsystems; reactions are grouped by the subsystem or pathway that their identifiers have in BiGG, VMH, KEGG or MetaCyc, so a group may be only a fragment of its pathway.

1. ATP:L-glutamate 5-phosphotransferase, EC 2.7.2.11
   ATP + L-Glutamate -> ADP + L-Glutamyl 5-phosphate  (cytosol)
   Genes: SSA_1072

2. L-Glutamate-5-semialdehyde:NADP+ 5-oxidoreductase (phosphorylationg), EC 1.2.1.41
   NADPH + H+ + L-Glutamyl 5-phosphate -> NADP + Phosphate + L-Glutamate5-semialdehyde  (cytosol)
   Genes: SSA_1073

3. L-glutamate 5-semialdehyde dehydratase (spontaneous)
   L-Glutamate5-semialdehyde -> H2O + H+ + 1-Pyrroline-5-carboxylate  (cytosol)
   Genes: non-enzymatic

4. L-Proline:NADP+ 5-oxidoreductase, EC 1.5.1.2
   NADPH + 2 H+ + 1-Pyrroline-5-carboxylate -> NADP + L-Proline  (cytosol)
   Genes: SSA_1074

5. Acetyl-CoA:L-glutamate N-acetyltransferase, EC 2.3.1.1
   Acetyl-CoA + L-Glutamate -> CoA + H+ + N-Acetyl-L-glutamate  (cytosol)
   Genes: SSA_0758

6. ATP:N-acetyl-L-glutamate 5-phosphotransferase, EC 2.7.2.8
   ATP + N-Acetyl-L-glutamate -> ADP + n-acetylglutamyl-phosphate  (cytosol)
   Genes: SSA_0759

7. N-Acetyl-L-glutamate-5-semialdehyde:NADP+ 5-oxidoreductase, EC 1.2.1.38
   NADPH + H+ + n-acetylglutamyl-phosphate -> NADP + Phosphate + 2-Acetamido-5-oxopentanoate  (cytosol)
   Genes: SSA_0757

8. N2-Acetyl-L-ornithine:2-oxoglutarate aminotransferase, EC 2.6.1.11
   L-Glutamate + 2-Acetamido-5-oxopentanoate <-> 2-Oxoglutarate + N-Acetylornithine  (cytosol)
   Genes: SSA_0760

9. N2-Acetyl-L-ornithine:L-glutamate N-acetyltransferase, EC 2.3.1.35
   L-Glutamate + N-Acetylornithine -> Ornithine + N-Acetyl-L-glutamate  (cytosol)
   Genes: SSA_0758

10. Carbamoyl-phosphate:L-ornithine carbamoyltransferase, EC 2.1.3.3
   Ornithine + Carbamoylphosphate <-> Phosphate + H+ + Citrulline  (cytosol)
   Genes: SSA_0738

11. L-Arginine iminohydrolase, EC 3.5.3.6
   H2O + L-Arginine -> Ammonium + Citrulline  (cytosol)
   Genes: SSA_0737